# Purine metabolism - Bacillus sp. SDLI1
KEGG pathway bacs00230
Organism: Bacillus sp. SDLI1 (Prokaryotes > Bacteria > Bacilli > Bacillus)
The steps and any description are KEGG's general ones. This genome's genes are matched to them by orthology.
Class: Metabolism > Nucleotide metabolism

De novo purine biosynthesis, PRPP + glutamine => IMP (module M00048, complete in this genome):
1. 5-Phospho-alpha-D-ribose 1-diphosphate + L-Glutamine => 5-Phosphoribosylamine. 5-Phosphoribosylamine + Diphosphate + L-Glutamate <=> L-Glutamine + 5-Phospho-alpha-D-ribose 1-diphosphate + H2O (R01072, EC 2.4.2.14). Catalysed by amidophosphoribosyltransferase: AUL54_07340.
2. 5-Phosphoribosylamine => 5'-Phosphoribosylglycinamide. ATP + 5-Phosphoribosylamine + Glycine <=> ADP + Orthophosphate + 5'-Phosphoribosylglycinamide (R04144, EC 6.3.4.13). Catalysed by phosphoribosylamine---glycine ligase: AUL54_07320.
3. 5'-Phosphoribosylglycinamide => 5'-Phosphoribosyl-N-formylglycinamide. 10-Formyltetrahydrofolate + 5'-Phosphoribosylglycinamide <=> Tetrahydrofolate + 5'-Phosphoribosyl-N-formylglycinamide (R04325, EC 2.1.2.2). Catalysed by phosphoribosylglycinamide formyltransferase 1: AUL54_07330. Alternatively: Formate + ATP + 5'-Phosphoribosylglycinamide <=> ADP + Orthophosphate + 5'-Phosphoribosyl-N-formylglycinamide (R06974, EC 6.3.1.21). Catalysed by phosphoribosylglycinamide formyltransferase 2: purT (AUL54_09455).
4. 5'-Phosphoribosyl-N-formylglycinamide => 2-(Formamido)-N1-(5'-phosphoribosyl)acetamidine. ATP + 5'-Phosphoribosyl-N-formylglycinamide + L-Glutamine + H2O <=> ADP + Orthophosphate + 2-(Formamido)-N1-(5'-phosphoribosyl)acetamidine + L-Glutamate (R04463, EC 6.3.5.3). Catalysed by phosphoribosylformylglycinamidine synthase subunit PurS: AUL54_07355; phosphoribosylformylglycinamidine synthase subunit PurQ / glutaminase: AUL54_07350; phosphoribosylformylglycinamidine synthase subunit PurL: AUL54_07345.
5. 2-(Formamido)-N1-(5'-phosphoribosyl)acetamidine => Aminoimidazole ribotide. ATP + 2-(Formamido)-N1-(5'-phosphoribosyl)acetamidine <=> ADP + Orthophosphate + Aminoimidazole ribotide (R04208, EC 6.3.3.1). Catalysed by phosphoribosylformylglycinamidine cyclo-ligase: AUL54_07335.
6. Aminoimidazole ribotide => 5-Carboxyamino-1-(5-phospho-D-ribosyl)imidazole. ATP + Aminoimidazole ribotide + HCO3- <=> ADP + Orthophosphate + 5-Carboxyamino-1-(5-phospho-D-ribosyl)imidazole (R07404, EC 6.3.4.18). Catalysed by 5-(carboxyamino)imidazole ribonucleotide synthase: AUL54_07370.
7. 5-Carboxyamino-1-(5-phospho-D-ribosyl)imidazole <=> 1-(5-Phospho-D-ribosyl)-5-amino-4-imidazolecarboxylate (R07405, EC 5.4.99.18). Catalysed by 5-(carboxyamino)imidazole ribonucleotide mutase: AUL54_07375.
8. 1-(5-Phospho-D-ribosyl)-5-amino-4-imidazolecarboxylate <=> 1-(5'-Phosphoribosyl)-5-amino-4-(N-succinocarboxamide)-imidazole. ATP + 1-(5-Phospho-D-ribosyl)-5-amino-4-imidazolecarboxylate + L-Aspartate <=> ADP + Orthophosphate + 1-(5'-Phosphoribosyl)-5-amino-4-(N-succinocarboxamide)-imidazole (R04591, EC 6.3.2.6). Catalysed by phosphoribosylaminoimidazole-succinocarboxamide synthase: AUL54_07360.
9. 1-(5'-Phosphoribosyl)-5-amino-4-(N-succinocarboxamide)-imidazole <=> 1-(5'-Phosphoribosyl)-5-amino-4-imidazolecarboxamide. 1-(5'-Phosphoribosyl)-5-amino-4-(N-succinocarboxamide)-imidazole <=> Fumarate + 1-(5'-Phosphoribosyl)-5-amino-4-imidazolecarboxamide (R04559, EC 4.3.2.2). Catalysed by adenylosuccinate lyase: AUL54_07365.
10. 1-(5'-Phosphoribosyl)-5-amino-4-imidazolecarboxamide => 1-(5'-Phosphoribosyl)-5-formamido-4-imidazolecarboxamide. 10-Formyltetrahydrofolate + 1-(5'-Phosphoribosyl)-5-amino-4-imidazolecarboxamide <=> Tetrahydrofolate + 1-(5'-Phosphoribosyl)-5-formamido-4-imidazolecarboxamide (R04560, EC 2.1.2.3). Catalysed by phosphoribosylaminoimidazolecarboxamide formyltransferase / IMP cyclohydrolase: purH (AUL54_07325).
11. 1-(5'-Phosphoribosyl)-5-formamido-4-imidazolecarboxamide <=> IMP. IMP + H2O <=> 1-(5'-Phosphoribosyl)-5-formamido-4-imidazolecarboxamide (R01127, EC 3.5.4.10). Catalysed by phosphoribosylaminoimidazolecarboxamide formyltransferase / IMP cyclohydrolase: purH.

Guanine ribonucleotide biosynthesis, IMP => GDP,GTP (module M00050, complete in this genome):
1. IMP => Xanthosine 5'-phosphate. IMP + NAD+ + H2O <=> Xanthosine 5'-phosphate + NADH + H+ (R01130, EC 1.1.1.205). Catalysed by IMP dehydrogenase: AUL54_10700.
2. Xanthosine 5'-phosphate => GMP. ATP + Xanthosine 5'-phosphate + Ammonia <=> AMP + Diphosphate + GMP (R01230, EC 6.3.5.2). Catalysed by GMP synthase (glutamine-hydrolysing): AUL54_07415. Alternatively: ATP + Xanthosine 5'-phosphate + L-Glutamine + H2O <=> AMP + Diphosphate + GMP + L-Glutamate (R01231, EC 6.3.5.2). Catalysed by GMP synthase (glutamine-hydrolysing): AUL54_07415.
3. GMP <=> GDP. ATP + GMP <=> ADP + GDP (R00332, EC 2.7.4.8). Catalysed by guanylate kinase: AUL54_02785.
4. GDP <=> GTP. ATP + GDP <=> ADP + GTP (R00330, EC 2.7.4.6). Catalysed by nucleoside-diphosphate kinase: AUL54_19375.

Adenine ribonucleotide biosynthesis, IMP => ADP,ATP (module M00049, complete in this genome):
1. IMP => N6-(1,2-Dicarboxyethyl)-AMP. GTP + IMP + L-Aspartate <=> GDP + Orthophosphate + N6-(1,2-Dicarboxyethyl)-AMP (R01135, EC 6.3.4.4). Catalysed by adenylosuccinate synthase: AUL54_11100.
2. N6-(1,2-Dicarboxyethyl)-AMP => AMP. N6-(1,2-Dicarboxyethyl)-AMP <=> Fumarate + AMP (R01083, EC 4.3.2.2). Catalysed by adenylosuccinate lyase: AUL54_07365.
3. AMP <=> ADP. ATP + AMP <=> 2 ADP (R00127, EC 2.7.4.3). Catalysed by adenylate kinase: AUL54_09935.
4. ADP <=> ATP. ATP + NDP <=> ADP + Nucleoside triphosphate (R00331, EC 2.7.4.6). Catalysed by nucleoside-diphosphate kinase: AUL54_19375.

Deoxyribonucleotide biosynthesis, ADP/GDP/CDP/UDP => dATP/dGTP/dCTP/dUTP (module M00053, complete in this genome):
1. ADP => dADP. dADP + Thioredoxin disulfide + H2O <=> Thioredoxin + ADP (R02017, EC 1.17.4.1). Catalysed by ribonucleoside-diphosphate reductase alpha chain: AUL54_00110, AUL54_01905; ribonucleoside-diphosphate reductase beta chain: AUL54_00130, AUL54_01900.
2. dADP <=> dATP. ATP + dADP <=> ADP + dATP (R01137, EC 2.7.4.6). Catalysed by nucleoside-diphosphate kinase: AUL54_19375.
3. New starting compound: GDP => dGDP. dGDP + Thioredoxin disulfide + H2O <=> GDP + Thioredoxin (R02019, EC 1.17.4.1). Catalysed by ribonucleoside-diphosphate reductase alpha chain: AUL54_00110, AUL54_01905; ribonucleoside-diphosphate reductase beta chain: AUL54_00130, AUL54_01900.
4. dGDP <=> dGTP. ATP + dGDP <=> ADP + dGTP (R01857, EC 2.7.4.6). Catalysed by nucleoside-diphosphate kinase: AUL54_19375.
5. New starting compound: CDP => dCDP. dCDP + Thioredoxin disulfide + H2O <=> Thioredoxin + CDP (R02024, EC 1.17.4.1). Catalysed by ribonucleoside-diphosphate reductase alpha chain: AUL54_00110, AUL54_01905; ribonucleoside-diphosphate reductase beta chain: AUL54_00130, AUL54_01900.
6. dCDP => dCTP. ATP + dCDP <=> ADP + dCTP (R02326, EC 2.7.4.6). Catalysed by nucleoside-diphosphate kinase: AUL54_19375.
7. New starting compound: UDP => dUDP. dUDP + Thioredoxin disulfide + H2O <=> Thioredoxin + UDP (R02018, EC 1.17.4.1). Catalysed by ribonucleoside-diphosphate reductase alpha chain: AUL54_00110, AUL54_01905; ribonucleoside-diphosphate reductase beta chain: AUL54_00130, AUL54_01900.
8. dUDP => dUTP. ATP + dUDP <=> ADP + dUTP (R02331, EC 2.7.4.6). Catalysed by nucleoside-diphosphate kinase: AUL54_19375.

Adenine ribonucleotide degradation, AMP => Urate (module M00958, partly present):
1. AMP => IMP. Reaction R00181. No gene is listed for this step.
2. IMP => Inosine. IMP + H2O <=> Inosine + Orthophosphate (R01126, EC 3.1.3.5). Catalysed by 5'-nucleotidase: AUL54_05885, AUL54_14980; 2',3'-cyclic-nucleotide 2'-phosphodiesterase / 3'-nucleotidase / 5'-nucleotidase: cpdB (AUL54_06860).
3. From the substrate of step 1: AMP => Adenosine. AMP + H2O <=> Adenosine + Orthophosphate (R00183, EC 3.1.3.5). Catalysed by 5'-nucleotidase: AUL54_05885, AUL54_14980; 2',3'-cyclic-nucleotide 2'-phosphodiesterase / 3'-nucleotidase / 5'-nucleotidase: cpdB.
4. Adenosine => Inosine. Adenosine + H2O <=> Inosine + Ammonia (R01560, EC 3.5.4.4). Catalysed by purine-nucleoside/S-methyl-5'-thioadenosine phosphorylase / adenosine deaminase: AUL54_02945.
5. Inosine <=> Hypoxanthine. Inosine + Orthophosphate <=> Hypoxanthine + alpha-D-Ribose 1-phosphate (R01863, EC 2.4.2.1). Catalysed by purine-nucleoside phosphorylase: AUL54_19030; purine-nucleoside phosphorylase: AUL54_00675; purine-nucleoside/S-methyl-5'-thioadenosine phosphorylase / adenosine deaminase: AUL54_02945.
6. Hypoxanthine => Xanthine. Hypoxanthine + NAD+ + H2O <=> Xanthine + NADH + H+ (R01768, EC 1.17.1.4). Catalysed by xanthine dehydrogenase molybdenum-binding subunit: AUL54_14920.
7. Xanthine => Urate. Xanthine + NAD+ + H2O <=> Urate + NADH + H+ (R02103, EC 1.17.1.4). Catalysed by xanthine dehydrogenase molybdenum-binding subunit: AUL54_14920.

Purine degradation, xanthine => urea (module M00546, partly present):
1. Xanthine => Urate. Reaction R02103 (AUL54_14920), as in step 7 of module M00958.
2. Urate => 5-Hydroxyisourate. Urate + Oxygen + H2O <=> 5-Hydroxyisourate + Hydrogen peroxide (R02106, EC 1.7.3.3). Catalysed by urate oxidase / 2-oxo-4-hydroxy-4-carboxy-5-ureidoimidazoline decarboxylase: AUL54_14940.
3. 5-Hydroxyisourate => 5-Hydroxy-2-oxo-4-ureido-2,5-dihydro-1H-imidazole-5-carboxylate. 5-Hydroxyisourate + H2O <=> 5-Hydroxy-2-oxo-4-ureido-2,5-dihydro-1H-imidazole-5-carboxylate (R06601, EC 3.5.2.17). Catalysed by 5-hydroxyisourate hydrolase: AUL54_14935.
4. 5-Hydroxy-2-oxo-4-ureido-2,5-dihydro-1H-imidazole-5-carboxylate => (S)-Allantoin. 5-Hydroxy-2-oxo-4-ureido-2,5-dihydro-1H-imidazole-5-carboxylate <=> (S)-Allantoin + CO2 (R06604, EC 4.1.1.97). Catalysed by urate oxidase / 2-oxo-4-hydroxy-4-carboxy-5-ureidoimidazoline decarboxylase: AUL54_14940.
5. (S)-Allantoin <=> Allantoate. (S)-Allantoin + H2O <=> Allantoate (R02425, EC 3.5.2.5). Catalysed by allantoinase: AUL54_14960.
6. Allantoate <=> Urea. Reaction R02422. No gene is listed for this step.

Guanine ribonucleotide degradation, GMP => Urate (module M00959, partly present):
1. GMP => Guanosine. GMP + H2O <=> Guanosine + Orthophosphate (R01227, EC 3.1.3.5). Catalysed by 5'-nucleotidase: AUL54_05885, AUL54_14980; 2',3'-cyclic-nucleotide 2'-phosphodiesterase / 3'-nucleotidase / 5'-nucleotidase: cpdB.
2. Guanosine <=> Guanine. Guanosine + Orthophosphate <=> Guanine + alpha-D-Ribose 1-phosphate (R02147, EC 2.4.2.1). Catalysed by purine-nucleoside phosphorylase: AUL54_19030; purine-nucleoside phosphorylase: AUL54_00675; purine-nucleoside/S-methyl-5'-thioadenosine phosphorylase / adenosine deaminase: AUL54_02945.
3. Guanine => Xanthine. Guanine + H2O <=> Xanthine + Ammonia (R01676, EC 3.5.4.3). Catalysed by guanine deaminase: AUL54_04025.
4. Xanthine => Urate. Reaction R02103 (AUL54_14920), as in step 7 of module M00958.

Further reactions:
  D-Ribose 5-phosphate => 5-Phospho-alpha-D-ribose 1-diphosphate. ATP + D-Ribose 5-phosphate <=> AMP + 5-Phospho-alpha-D-ribose 1-diphosphate (R01049, EC 2.7.6.1). Catalysed by ribose-phosphate pyrophosphokinase: AUL54_00020, AUL54_10445.
  1-(5'-Phosphoribosyl)-5-amino-4-imidazolecarboxamide <=> 5-Amino-4-imidazolecarboxyamide. 1-(5'-Phosphoribosyl)-5-amino-4-imidazolecarboxamide + Diphosphate <=> 5-Amino-4-imidazolecarboxyamide + 5-Phospho-alpha-D-ribose 1-diphosphate (R04378, EC 2.4.2.7). Catalysed by adenine phosphoribosyltransferase: AUL54_17455.
  Adenine => Hypoxanthine. Adenine + H2O <=> Hypoxanthine + Ammonia (R01244, EC 3.5.4.2). Catalysed by adenine deaminase: AUL54_07310, AUL54_03410.
  Hypoxanthine => IMP. IMP + Diphosphate <=> Hypoxanthine + 5-Phospho-alpha-D-ribose 1-diphosphate (R01132, EC 2.4.2.8). Catalysed by hypoxanthine phosphoribosyltransferase: AUL54_10350.
  Adenine <=> Deoxyadenosine. Deoxyadenosine + Orthophosphate <=> Adenine + 2-Deoxy-D-ribose 1-phosphate (R02557, EC 2.4.2.1). Catalysed by purine-nucleoside phosphorylase: AUL54_19030; purine-nucleoside phosphorylase: AUL54_00675.
  Deoxyadenosine => dAMP. ATP + Deoxyadenosine <=> ADP + dAMP (R02089, EC 2.7.1.76). Catalysed by deoxyadenosine/deoxycytidine kinase: AUL54_10665.
  dAMP <=> dADP. ATP + dAMP <=> ADP + dADP (R01547, EC 2.7.4.3). Catalysed by adenylate kinase: AUL54_09935.
  dAMP <=> Deoxyadenosine. dAMP + H2O <=> Deoxyadenosine + Orthophosphate (R02088, EC 3.1.3.5). Catalysed by 5'-nucleotidase: AUL54_05885, AUL54_14980; 2',3'-cyclic-nucleotide 2'-phosphodiesterase / 3'-nucleotidase / 5'-nucleotidase: cpdB.
  Deoxyinosine <=> Hypoxanthine. Deoxyinosine + Orthophosphate <=> Hypoxanthine + 2-Deoxy-D-ribose 1-phosphate (R02748, EC 2.4.2.1). Catalysed by purine-nucleoside phosphorylase: AUL54_19030; purine-nucleoside phosphorylase: AUL54_00675.
  AMP <=> Adenine. AMP + Diphosphate <=> Adenine + 5-Phospho-alpha-D-ribose 1-diphosphate (R00190, EC 2.4.2.7). Catalysed by adenine phosphoribosyltransferase: AUL54_17455.
  Adenosine <=> Adenine. Adenosine + Orthophosphate <=> Adenine + alpha-D-Ribose 1-phosphate (R01561, EC 2.4.2.1). Catalysed by purine-nucleoside phosphorylase: AUL54_19030; purine-nucleoside phosphorylase: AUL54_00675; purine-nucleoside/S-methyl-5'-thioadenosine phosphorylase / adenosine deaminase: AUL54_02945.
  Xanthine => Xanthosine 5'-phosphate. Xanthosine 5'-phosphate + Diphosphate <=> Xanthine + 5-Phospho-alpha-D-ribose 1-diphosphate (R02142, EC 2.4.2.22, 2.4.2.8). Catalysed by hypoxanthine phosphoribosyltransferase: AUL54_10350; xanthine phosphoribosyltransferase: AUL54_19675.
  Xanthosine 5'-phosphate => Xanthosine. Xanthosine 5'-phosphate + H2O <=> Xanthosine + Orthophosphate (R02719, EC 3.1.3.5). Catalysed by 5'-nucleotidase: AUL54_05885, AUL54_14980; 2',3'-cyclic-nucleotide 2'-phosphodiesterase / 3'-nucleotidase / 5'-nucleotidase: cpdB.
  Xanthosine <=> Xanthine. Xanthosine + Orthophosphate <=> Xanthine + alpha-D-Ribose 1-phosphate (R02297, EC 2.4.2.1). Catalysed by purine-nucleoside phosphorylase: AUL54_19030; purine-nucleoside phosphorylase: AUL54_00675.
  Allantoate => (S)-Ureidoglycine. Allantoate + H2O <=> (S)-Ureidoglycine + Ammonia + CO2 (R02423, EC 3.5.3.9). Catalysed by allantoate deiminase: AUL54_14895.
  Urea => HCO3- + Ammonia. Urea + 2 H2O <=> HCO3- + 2 Ammonia (R13420, EC 3.5.1.5). Catalysed by urease subunit alpha: ureC (AUL54_12745); urease subunit beta: AUL54_12740; urease subunit gamma: AUL54_12735.
  Oxamate => Oxalate + Ammonia. Oxamate + H2O <=> Oxalate + Ammonia (R11617, EC 3.5.1.126). Catalysed by oxamate amidohydrolase: AUL54_12980.
  (S)-Ureidoglycine => Glycine + Oxalureate. (S)-Ureidoglycine + Glyoxylate <=> Glycine + Oxalureate (R10908, EC 2.6.1.112). Catalysed by (S)-ureidoglycine---glyoxylate transaminase: AUL54_14900.
  GMP => IMP. IMP + Ammonia + NADP+ <=> GMP + NADPH + H+ (R01134, EC 1.7.1.7). Catalysed by GMP reductase: AUL54_15120.
  Guanine => GMP. GMP + Diphosphate <=> Guanine + 5-Phospho-alpha-D-ribose 1-diphosphate (R01229, EC 2.4.2.22, 2.4.2.8). Catalysed by hypoxanthine phosphoribosyltransferase: AUL54_10350; xanthine phosphoribosyltransferase: AUL54_19675.
  dGTP => dGMP. dGTP + H2O <=> dGMP + Diphosphate (R01855, EC 3.6.1.-). Catalysed by XTP/dITP diphosphohydrolase: AUL54_17060.
  dGMP <=> Deoxyguanosine. dGMP + H2O <=> Deoxyguanosine + Orthophosphate (R01968, EC 3.1.3.5). Catalysed by 5'-nucleotidase: AUL54_05885, AUL54_14980; 2',3'-cyclic-nucleotide 2'-phosphodiesterase / 3'-nucleotidase / 5'-nucleotidase: cpdB.
  Deoxyguanosine <=> dGMP. ATP + Deoxyguanosine <=> ADP + dGMP (R01967, EC 2.7.1.113). Catalysed by deoxyguanosine kinase: AUL54_10660.
  dGMP <=> dGDP. ATP + dGMP <=> ADP + dGDP (R02090, EC 2.7.4.8). Catalysed by guanylate kinase: AUL54_02785.
  N6-Succino-2-amino-2'-deoxyadenylate => dZMP. N6-Succino-2-amino-2'-deoxyadenylate <=> dZMP + Fumarate (R12851, EC 4.3.2.2). Catalysed by adenylosuccinate lyase: AUL54_07365.
  dZMP => dZDP. dZMP + ATP <=> dZDP + ADP (R12852, EC 2.7.4.8). Catalysed by guanylate kinase: AUL54_02785.
  dZDP => dZTP. dZDP + ATP <=> dZTP + ADP (R12853, EC 2.7.4.6). Catalysed by nucleoside-diphosphate kinase: AUL54_19375.
  Deoxyguanosine <=> Guanine. Deoxyguanosine + Orthophosphate <=> Guanine + 2-Deoxy-D-ribose 1-phosphate (R01969, EC 2.4.2.1). Catalysed by purine-nucleoside phosphorylase: AUL54_19030; purine-nucleoside phosphorylase: AUL54_00675.
  GTP => Guanosine 3'-diphosphate 5'-triphosphate. ATP + GTP <=> AMP + Guanosine 3'-diphosphate 5'-triphosphate (R00429, EC 2.7.6.5). Catalysed by GTP diphosphokinase / guanosine-3',5'-bis(diphosphate) 3'-diphosphatase: AUL54_17460; GTP pyrophosphokinase: AUL54_11900, AUL54_04825.
  Guanosine 3',5'-bis(diphosphate) <=> GDP. Guanosine 3',5'-bis(diphosphate) + H2O <=> GDP + Diphosphate (R00336, EC 3.1.7.2). Catalysed by GTP diphosphokinase / guanosine-3',5'-bis(diphosphate) 3'-diphosphatase: AUL54_17460.
  IDP <=> ITP. ATP + IDP <=> ADP + ITP (R00722, EC 2.7.4.6). Catalysed by nucleoside-diphosphate kinase: AUL54_19375.
  ITP => IMP. ITP + H2O <=> IMP + Diphosphate (R00720, EC 3.6.1.66). Catalysed by XTP/dITP diphosphohydrolase: AUL54_17060.
  ADP-ribose => D-Ribose 5-phosphate. ADP-ribose + H2O <=> AMP + D-Ribose 5-phosphate (R01054, EC 3.6.1.13, 3.6.1.-). Catalysed by ADP-ribose diphosphatase: AUL54_18960.
  alpha-D-Ribose 1-phosphate <=> D-Ribose 5-phosphate (R01057, EC 5.4.2.2, 5.4.2.7). Catalysed by phosphoglucomutase: AUL54_05825; phosphopentomutase: AUL54_19025.
  XTP => Xanthosine 5'-phosphate. XTP + H2O <=> Xanthosine 5'-phosphate + Diphosphate (R02720, EC 3.6.1.66). Catalysed by XTP/dITP diphosphohydrolase: AUL54_17060.
  dIDP <=> dITP. ATP + dIDP <=> ADP + dITP (R03530, EC 2.7.4.6). Catalysed by nucleoside-diphosphate kinase: AUL54_19375.
  dITP => 2'-Deoxyinosine 5'-phosphate. dITP + H2O <=> 2'-Deoxyinosine 5'-phosphate + Diphosphate (R03531, EC 3.6.1.66). Catalysed by XTP/dITP diphosphohydrolase: AUL54_17060.
  2',3'-Cyclic AMP => 3'-AMP. 2',3'-Cyclic AMP + H2O <=> 3'-AMP (R03537, EC 3.1.4.16). Catalysed by 2',3'-cyclic-nucleotide 2'-phosphodiesterase / 3'-nucleotidase / 5'-nucleotidase: cpdB; 2',3'-cyclic-nucleotide 2'-phosphodiesterase: AUL54_02135.
  3'-AMP => Adenosine. 3'-AMP + H2O <=> Adenosine + Orthophosphate (R01562, EC 3.1.3.6). Catalysed by 2',3'-cyclic-nucleotide 2'-phosphodiesterase / 3'-nucleotidase / 5'-nucleotidase: cpdB.
  2',3'-Cyclic GMP => Guanosine 3'-phosphate. 2',3'-Cyclic GMP + H2O <=> Guanosine 3'-phosphate (R05135, EC 3.1.4.16). Catalysed by 2',3'-cyclic-nucleotide 2'-phosphodiesterase / 3'-nucleotidase / 5'-nucleotidase: cpdB; 2',3'-cyclic-nucleotide 2'-phosphodiesterase: AUL54_02135.
  Guanosine 3'-phosphate => Guanosine. Guanosine 3'-phosphate + H2O <=> Guanosine + Orthophosphate (R02148, EC 3.1.3.6). Catalysed by 2',3'-cyclic-nucleotide 2'-phosphodiesterase / 3'-nucleotidase / 5'-nucleotidase: cpdB.
  Sulfate => Adenylyl sulfate. ATP + Sulfate <=> Diphosphate + Adenylyl sulfate (R00529, EC 2.7.7.4). Catalysed by sulfate adenylyltransferase: sat (AUL54_02835).
  Adenylyl sulfate => 3'-Phosphoadenylyl sulfate. ATP + Adenylyl sulfate <=> ADP + 3'-Phosphoadenylyl sulfate (R00509, EC 2.7.1.25). Catalysed by adenylylsulfate kinase: AUL54_02830.

Modules complete in this genome:
  De novo purine biosynthesis, PRPP + glutamine => IMP (M00048)
  Adenine ribonucleotide biosynthesis, IMP => ADP,ATP (M00049)
  Guanine ribonucleotide biosynthesis, IMP => GDP,GTP (M00050)
  Deoxyribonucleotide biosynthesis, ADP/GDP/CDP/UDP => dATP/dGTP/dCTP/dUTP (M00053)
  PRPP biosynthesis, ribose-5P => PRPP (M00005)
